The Consensus Genome-Scale Metabolic Model of Yeast (hongzhonglu/digital_cell_course): Riboflavin metabolism
Organism: Saccharomyces cerevisiae S288C
12 reactions and 13 genes.

- D-ribulose 5-phosphate => 2-hydroxy-3-oxobutyl phosphate + formate + H+ in the cytoplasm. 3,4-dihydroxy-2-butanone-4-phosphate synthase (EC 4.1.99.12), encoded by RIB3 [YDR487C]. PMID 12595523.
- 2-hydroxy-3-oxobutyl phosphate + 5-amino-6-(D-ribitylamino)uracil => 6,7-dimethyl-8-(1-D-ribityl)lumazine + H+ + 2 H2O + phosphate in the cytoplasm. riboflavin synthase (EC 2.5.1.78), encoded by RIB4 [YOL143C]. model.S(601,738) curated (PR #222)
- 2 6,7-dimethyl-8-(1-D-ribityl)lumazine + H+ => 5-amino-6-(D-ribitylamino)uracil + riboflavin in the cytoplasm. riboflavin synthase (EC 2.5.1.9), encoded by RIB5 [YBR256C]. model.S(601,739) curated (PR #222)
- ATP + riboflavin => ADP + FMN + H+ in the cytoplasm. riboflavin kinase (EC 2.7.1.26), encoded by FMN1 [YDR236C].
- ATP + FMN + H+ => diphosphate + FAD in the cytoplasm. FMN adenylyltransferase (EC 2.7.7.2), encoded by FAD1 [YDL045C].
- FMN + H2O <=> phosphate + riboflavin in the cytoplasm. riboflavin-5-phosphate phosphohydrolase (EC 3.1.3.2), encoded by DIA3 [YDL024C]. added after new annotation (PR #142)
- FMN + H2O => phosphate + riboflavin in the extracellular. acid phosphatase (secreted) (EC 3.1.3.2), encoded by PHO5 [YBR093C] or PHO11 [YAR071W] or PHO3 [YBR092C] or PHO12 [YHR215W]. PMID 13405892.
- GTP + 3 H2O => 2,5-diamino-4-hydroxy-6-(5-phosphoribosylamino)pyrimidine + diphosphate + formate + 2 H+ in the cytoplasm. GTP cyclohydrolase II (EC 3.5.4.25), encoded by RIB1 [YBL033C].
- 2,5-diamino-4-hydroxy-6-(5-phosphoribosylamino)pyrimidine + H+ + NADPH => 2,5-diamino-6-(5-phosphono)ribitylamino-4(3H)-pyrimidinone + NADP(+) in the cytoplasm. 2,5-diamino-6-ribosylamino-4(3H)-pyrimidinone 5'-phosphate reductase (NADPH) (EC 1.1.1.302), encoded by RIB7 [YBR153W]. PMID 9068650.
- 2,5-diamino-6-(5-phosphono)ribitylamino-4(3H)-pyrimidinone + H+ + H2O => 5-amino-6-(5-phosphoribitylamino)uracil + ammonium in the cytoplasm. 2,5-diamino-6-ribitylamino-4(3H)-pyrimidinone 5'-phosphate deaminase (EC 3.5.4.26, 5.4.99.28), encoded by RIB2 [YOL066C]. PMID 9068650. KEGG ID curated (PR #220)
- 5-amino-6-(5-phosphoribitylamino)uracil + H2O => 5-amino-6-(D-ribitylamino)uracil + phosphate in the cytoplasm. pyrimidine phosphatase, no gene assigned.
- ATP + riboflavin => ADP + FMN + H+ in the mitochondrion. riboflavin kinase (EC 2.7.1.26), encoded by FMN1 [YDR236C].

Genes: RIB2, RIB7, RIB3, PHO5, PHO11, PHO3, PHO12, FAD1, RIB1, FMN1, RIB4, RIB5, DIA3